Pathway: Metabolic pathways - Gracilinanus agilis (agile gracile opossum) (part 7 of 15)
KEGG pathway gas01100
Organism: Gracilinanus agilis (agile gracile opossum) (Eukaryotes > Animals > Mammals > Didelphimorphia)
Derived from the reference map by orthology, which does not show that the pathway is active here.

[O-glycan biosynthesis, mucin type core (module M00056, partly present)]
Step 3: Thomsen-Friedenreich antigen <=> (Gal)1 (GalNAc)1 (GlcNAc)1 (Ser/Thr)1. UDP-N-acetyl-D-glucosamine + Thomsen-Friedenreich antigen <=> UDP + G00025 (R05912, EC 2.4.1.102). Catalysed by beta-1,3-galactosyl-O-glycosyl-glycoprotein beta-1,6-N-acetylglucosaminyltransferase: GCNT1 (123231027); N-acetylglucosaminyltransferase 3, mucin type: GCNT3 (123236164); beta-1,6-N-acetylglucosaminyltransferase 4: GCNT4 (123236686).
Step 4: From the product of step 1: Tn antigen <=> (GalNAc)1 (GlcNAc)1 (Ser/Thr)1. Reaction R05909. No gene is listed for this step.
Step 5: (GalNAc)1 (GlcNAc)1 (Ser/Thr)1 <=> (GalNAc)1 (GlcNAc)2 (Ser/Thr)1. UDP-N-acetyl-D-glucosamine + G00028 <=> UDP + G00029 (R05915, EC 2.4.1.148). Catalysed by N-acetylglucosaminyltransferase 3, mucin type: GCNT3.
Step 6: From the product of step 1: Tn antigen <=> (GalNAc)1 (GlcNAc)1 (Ser/Thr)1. UDP-N-acetyl-D-glucosamine + Tn antigen <=> UDP + G00031 (R05910, EC 2.4.1.102). Catalysed by beta-1,3-galactosyl-O-glycosyl-glycoprotein beta-1,6-N-acetylglucosaminyltransferase: GCNT1.

[NAD biosynthesis, aspartate => quinolinate => NAD (module M00115, partly present)]
Step 1: L-Aspartate <=> Iminoaspartate. L-Aspartate + NAD+ <=> Iminoaspartate + NADH + H+ (R07410, EC 1.4.1.21). Catalysed by aspartate dehydrogenase: ASPDH (123255201). Alternatively: L-Aspartate + NADP+ <=> Iminoaspartate + NADPH + H+ (R07407, EC 1.4.1.21). Catalysed by aspartate dehydrogenase: ASPDH.
Step 2: Iminoaspartate <=> Quinolinate. Reaction R04292. No gene is listed for this step.
Step 3: Quinolinate <=> Nicotinate D-ribonucleotide. Reaction R03348 (QPRT), as in step 7 of module M00912.
Step 4: Nicotinate D-ribonucleotide <=> Deamino-NAD+. Reaction R03005 (NMNAT1, NMNAT2), as in step 8 of module M00912.
Step 5: Deamino-NAD+ <=> NAD+. Reaction R00257 (NADSYN1), as in step 9 of module M00912.

[Pyrimidine degradation, uracil => beta-alanine, thymine => 3-aminoisobutanoate (module M00046, partly present)]
Step 1: Uracil <=> 5,6-Dihydrouracil. 5,6-Dihydrouracil + NADP+ <=> Uracil + NADPH + H+ (R00978, EC 1.3.1.2). Catalysed by dihydropyrimidine dehydrogenase (NADP+): DPYD (123243930).
Step 2: 5,6-Dihydrouracil <=> 3-Ureidopropionate. 5,6-Dihydrouracil + H2O <=> 3-Ureidopropionate (R02269, EC 3.5.2.2). Catalysed by dihydropyrimidinase: DPYS (123241037).
Step 3: 3-Ureidopropionate <=> beta-Alanine. Reaction R00905. No gene is listed for this step.
Step 4: New starting compound: Thymine <=> (R)-5,6-Dihydrothymine. (R)-5,6-Dihydrothymine + NADP+ <=> Thymine + NADPH + H+ (R01415, EC 1.3.1.2). Catalysed by dihydropyrimidine dehydrogenase (NADP+): DPYD.
Step 5: (R)-5,6-Dihydrothymine <=> (R)-3-Ureidoisobutyrate. (R)-5,6-Dihydrothymine + H2O <=> (R)-3-Ureidoisobutyrate (R03055, EC 3.5.2.2). Catalysed by dihydropyrimidinase: DPYS.
Step 6: (R)-3-Ureidoisobutyrate <=> (R)-3-Amino-2-methylpropanoate. Reaction R04666. No gene is listed for this step.

[Molybdenum cofactor biosynthesis, GTP => molybdenum cofactor (module M00880, partly present)]
Step 1: GTP <=> (8S)-3',8-Cyclo-7,8-dihydroguanosine 5'-triphosphate. GTP + S-Adenosyl-L-methionine + Reduced acceptor <=> (8S)-3',8-Cyclo-7,8-dihydroguanosine 5'-triphosphate + 5'-Deoxyadenosine + L-Methionine + Acceptor (R09394, EC 4.1.99.22). Catalysed by GTP 3',8-cyclase / cyclic pyranopterin monophosphate synthase: MOCS1 (123245513).
Step 2: (8S)-3',8-Cyclo-7,8-dihydroguanosine 5'-triphosphate <=> Precursor Z. (8S)-3',8-Cyclo-7,8-dihydroguanosine 5'-triphosphate + H2O <=> Precursor Z + Diphosphate (R11372, EC 4.6.1.17). Catalysed by GTP 3',8-cyclase / cyclic pyranopterin monophosphate synthase: MOCS1.
Step 3: Precursor Z <=> Molybdopterin. Reaction R09395. No gene is listed for this step.
Step 4: Molybdopterin <=> Adenylated molybdopterin. ATP + Molybdopterin <=> Diphosphate + Adenylated molybdopterin (R09726, EC 2.7.7.75). Catalysed by gephyrin: GPHN (123237726).
Step 5: Adenylated molybdopterin <=> Molybdoenzyme molybdenum cofactor. Adenylated molybdopterin + Molybdate <=> Molybdoenzyme molybdenum cofactor + AMP + H2O (R09735, EC 2.10.1.1). Catalysed by gephyrin: GPHN.

[Histidine degradation, histidine => N-formiminoglutamate => glutamate (module M00045, partly present)]
Step 1: L-Histidine <=> Urocanate. L-Histidine <=> Urocanate + Ammonia (R01168, EC 4.3.1.3). Catalysed by histidine ammonia-lyase: HAL (123250124).
Step 2: Urocanate <=> 4-Imidazolone-5-propanoate. 4-Imidazolone-5-propanoate <=> Urocanate + H2O (R02914, EC 4.2.1.49). Catalysed by urocanate hydratase: UROC1 (123247262).
Step 3: 4-Imidazolone-5-propanoate <=> N-Formimino-L-glutamate. 4-Imidazolone-5-propanoate + H2O <=> N-Formimino-L-glutamate (R02288, EC 3.5.2.7). Catalysed by imidazolonepropionase: AMDHD1 (123248647).
Step 4: N-Formimino-L-glutamate <=> N-Formyl-L-glutamate. Reaction R02286. No gene is listed for this step.
Step 5: N-Formyl-L-glutamate <=> L-Glutamate. Reaction R00525. No gene is listed for this step.

[Lipoic acid biosynthesis, plants and bacteria, octanoyl-ACP => dihydrolipoyl-E2/H (module M00881, partly present)]
Step 1: Octanoyl-[acp] <=> [Lipoyl-carrier protein E2]-N6-octanoyl-L-lysine. Octanoyl-[acp] + Lipoyl-carrier protein E2 <=> [Lipoyl-carrier protein E2]-N6-octanoyl-L-lysine + Acyl-carrier protein (R12427, EC 2.3.1.181). Catalysed by lipoyltransferase 1: LIPT1 (123242578).
Step 2: [Lipoyl-carrier protein E2]-N6-octanoyl-L-lysine <=> Enzyme N6-(dihydrolipoyl)lysine. [Lipoyl-carrier protein E2]-N6-octanoyl-L-lysine + [Fe-S] cluster scaffold protein carrying a [4Fe-4S]2+ cluster + 2 S-Adenosyl-L-methionine + 2 Reduced [2Fe-2S] ferredoxin + 8 H+ <=> Enzyme N6-(dihydrolipoyl)lysine + [Fe-S] cluster scaffold protein + 2 Hydrogen sulfide + 4 Fe2+ + 2 L-Methionine + 2 5'-Deoxyadenosine + 2 Oxidized [2Fe-2S] ferredoxin (R12423, EC 2.8.1.8). Catalysed by lipoyl synthase: LIAS (123251347).
Step 3: From the substrate of step 1: Octanoyl-[acp] <=> [Glycine cleavage system H]-N6-octanoyl-L-lysine. Reaction R12428. No gene is listed for this step.
Step 4: [Glycine cleavage system H]-N6-octanoyl-L-lysine <=> Dihydrolipoylprotein. [Glycine cleavage system H]-N6-octanoyl-L-lysine + [Fe-S] cluster scaffold protein carrying a [4Fe-4S]2+ cluster + 2 S-Adenosyl-L-methionine + 2 Reduced [2Fe-2S] ferredoxin + 8 H+ <=> Dihydrolipoylprotein + [Fe-S] cluster scaffold protein + 2 Hydrogen sulfide + 4 Fe2+ + 2 L-Methionine + 2 5'-Deoxyadenosine + 2 Oxidized [2Fe-2S] ferredoxin (R12424, EC 2.8.1.8). Catalysed by lipoyl synthase: LIAS.

[C21-Steroid hormone biosynthesis, progesterone => corticosterone/aldosterone (module M00108, partly present)]
Step 1: Progesterone <=> 11-Deoxycorticosterone. Progesterone + [Reduced NADPH---hemoprotein reductase] + Oxygen <=> 11-Deoxycorticosterone + [Oxidized NADPH---hemoprotein reductase] + H2O (R02213, EC 1.14.14.16). Catalysed by steroid 21-monooxygenase: 123245160.
Step 2: 11-Deoxycorticosterone <=> Corticosterone. 11-Deoxycorticosterone + 2 Reduced ferredoxin + Oxygen + 2 H+ <=> Corticosterone + 2 Oxidized ferredoxin + H2O (R03851, EC 1.14.15.4). Catalysed by steroid 11beta-monooxygenase: 123255806.
Step 3: Corticosterone <=> 18-Hydroxycorticosterone. Reaction R03262. No gene is listed for this step.
Step 4: 18-Hydroxycorticosterone <=> Aldosterone. Reaction R03263. No gene is listed for this step.

[Glycosphingolipid biosynthesis, ganglio series, LacCer => GT3 (module M00069, partly present)]
Step 1: Lactosylceramide <=> GM3. Reaction R05937. No gene is listed for this step.
Step 2: GM3 <=> GD3. CMP-N-acetylneuraminate + GM3 <=> CMP + GD3 (R05940, EC 2.4.3.8). Catalysed by alpha-N-acetylneuraminate alpha-2,8-sialyltransferase (sialyltransferase 8A): ST8SIA1 (123250017).
Step 3: GD3 <=> GT3. CMP-N-acetylneuraminate + GD3 <=> CMP + GT3 (R05947, EC 2.4.3.8). Catalysed by alpha-N-acetyl-neuraminate alpha-2,8-sialyltransferase (sialyltransferase 8E): ST8SIA5 (123231549); alpha-N-acetylneuraminate alpha-2,8-sialyltransferase (sialyltransferase 8A): ST8SIA1.

[Phosphatidylethanolamine (PE) biosynthesis, PA => PS => PE (module M00093, partly present)]
Step 1: Phosphatidate <=> CDP-diacylglycerol. CTP + Phosphatidate <=> Diphosphate + CDP-diacylglycerol (R01799, EC 2.7.7.41). Catalysed by phosphatidate cytidylyltransferase: CDS2 (123236999), CDS1 (123252217).
Step 2: CDP-diacylglycerol <=> Phosphatidylserine. Reaction R01800. No gene is listed for this step.
Step 3: Phosphatidylserine <=> Phosphatidylethanolamine. Phosphatidylserine <=> Phosphatidylethanolamine + CO2 (R02055, EC 4.1.1.65). Catalysed by phosphatidylserine decarboxylase: PISD (123245474).

[Further reactions]
  Obtusifoliol <=> 4alpha-Methyl-5alpha-ergosta-8,14,24(28)-trien-3beta-ol. Obtusifoliol + 3 [Reduced NADPH---hemoprotein reductase] + 3 Oxygen <=> 4alpha-Methyl-5alpha-ergosta-8,14,24(28)-trien-3beta-ol + Formate + 3 [Oxidized NADPH---hemoprotein reductase] + 4 H2O (R05731, EC 1.14.14.154). Catalysed by sterol 14alpha-demethylase: 123248674.
  4alpha-Methyl-5alpha-ergosta-8,14,24(28)-trien-3beta-ol <=> 4alpha-Methylfecosterol. 4alpha-Methyl-5alpha-ergosta-8,14,24(28)-trien-3beta-ol + NADPH + H+ <=> 4alpha-Methylfecosterol + NADP+ (R07483, EC 1.3.1.70). Catalysed by Delta14-sterol reductase: TM7SF2.
  4alpha-Methylfecosterol <=> 24-Methylenelophenol (R07484, EC 5.3.3.5). Catalysed by cholestenol Delta-isomerase: EBP.
  Delta7-Avenasterol <=> 5-Dehydroavenasterol. Delta7-Avenasterol + 2 Ferrocytochrome b5 + Oxygen + 2 H+ <=> 5-Dehydroavenasterol + 2 Ferricytochrome b5 + 2 H2O (R07486, EC 1.14.19.20). Catalysed by Delta7-sterol 5-desaturase: SC5D.
  5-Dehydroavenasterol <=> Isofucosterol (R07487, EC 1.3.1.21). Catalysed by 7-dehydrocholesterol reductase: DHCR7.
  Isofucosterol <=> beta-Sitosterol. Isofucosterol + NADPH + H+ <=> beta-Sitosterol + NADP+ (R07488, EC 1.3.1.-). Catalysed by Delta24-sterol reductase: DHCR24.
  Episterol <=> 5-Dehydroepisterol. Episterol + 2 Ferrocytochrome b5 + Oxygen + 2 H+ <=> 5-Dehydroepisterol + 2 Ferricytochrome b5 + 2 H2O (R07491, EC 1.14.19.20). Catalysed by Delta7-sterol 5-desaturase: SC5D.
  5-Dehydroepisterol <=> 24-Methylenecholesterol (R07492, EC 1.3.1.21). Catalysed by 7-dehydrocholesterol reductase: DHCR7.
  24-Methylenecholesterol <=> Campesterol. 24-Methylenecholesterol + NADPH + H+ <=> Campesterol + NADP+ (R07493, EC 1.3.1.-). Catalysed by Delta24-sterol reductase: DHCR24.
  (3S)-Citramalyl-CoA <=> Acetyl-CoA + Pyruvate (R00237, EC 4.1.3.25). Catalysed by (S)-citramalyl-CoA lyase: CLYBL (123241807).
  OPC8-CoA <=> trans-2-Enoyl-OPC8-CoA. OPC8-CoA + FAD <=> trans-2-Enoyl-OPC8-CoA + FADH2 (R07888, EC 1.3.3.6). Catalysed by acyl-CoA oxidase: ACOX1, ACOX3.
  3-Oxo-OPC8-CoA <=> OPC6-CoA. OPC6-CoA + Acetyl-CoA <=> CoA + 3-Oxo-OPC8-CoA (R07891, EC 2.3.1.16). Catalysed by acetyl-CoA acyltransferase 1: ACAA1.
  OPC6-CoA <=> trans-2-Enoyl-OPC6-CoA. OPC6-CoA + FAD <=> trans-2-Enoyl-OPC6-CoA + FADH2 (R07892, EC 1.3.3.6). Catalysed by acyl-CoA oxidase: ACOX1, ACOX3.
  3-Oxo-OPC6-CoA <=> OPC4-CoA. OPC4-CoA + Acetyl-CoA <=> CoA + 3-Oxo-OPC6-CoA (R07895, EC 2.3.1.16). Catalysed by acetyl-CoA acyltransferase 1: ACAA1.
  OPC4-CoA <=> trans-2-Enoyl-OPC4-CoA. OPC4-CoA + FAD <=> trans-2-Enoyl-OPC4-CoA + FADH2 (R07896, EC 1.3.3.6). Catalysed by acyl-CoA oxidase: ACOX1, ACOX3.
  3-Oxo-OPC4-CoA <=> (+)-7-Isojasmonic acid CoA. (+)-7-Isojasmonic acid CoA + Acetyl-CoA <=> CoA + 3-Oxo-OPC4-CoA (R07899, EC 2.3.1.16). Catalysed by acetyl-CoA acyltransferase 1: ACAA1.
  Pyruvate <=> Oxaloacetate. ATP + Pyruvate + HCO3- <=> ADP + Orthophosphate + Oxaloacetate (R00344, EC 6.4.1.1). Catalysed by pyruvate carboxylase: PC (123251955).
  Citrate <=> Acetyl-CoA. ATP + Citrate + CoA <=> ADP + Orthophosphate + Acetyl-CoA + Oxaloacetate (R00352, EC 2.3.3.8). Catalysed by ATP citrate (pro-S)-lyase: ACLY (123247978).
  (2S)-Ethylmalonyl-CoA <=> (2R)-Ethylmalonyl-CoA (R09979, EC 5.1.99.1). Catalysed by methylmalonyl-CoA/ethylmalonyl-CoA epimerase: MCEE.
  2-Oxoglutarate <=> L-Glutamate. L-Glutamate + NADP+ + H2O <=> 2-Oxoglutarate + Ammonia + NADPH + H+ (R00248, EC 1.4.1.3). Catalysed by glutamate dehydrogenase (NAD(P)+): GLUD1 (123238260), 123255579.
  D-Erythrose 4-phosphate + Glycerone phosphate <=> Sedoheptulose 1,7-bisphosphate. Sedoheptulose 1,7-bisphosphate <=> Glycerone phosphate + D-Erythrose 4-phosphate (R01829, EC 4.1.2.13). Catalysed by fructose-bisphosphate aldolase, class I: ALDOA, 123231377, 123235793, 123241969, 123246995, ALDOC, 123249159, 123252299, 123255437, 123255515, ALDOB.
  3-Methyl-2-oxobutanoic acid <=> L-Valine. L-Valine + 2-Oxoglutarate <=> 3-Methyl-2-oxobutanoic acid + L-Glutamate (R01214, EC 2.6.1.42). Catalysed by branched-chain amino acid aminotransferase: BCAT1, BCAT2.
  (S)-3-Methyl-2-oxopentanoic acid <=> L-Isoleucine. L-Isoleucine + 2-Oxoglutarate <=> (S)-3-Methyl-2-oxopentanoic acid + L-Glutamate (R02199, EC 2.6.1.42). Catalysed by branched-chain amino acid aminotransferase: BCAT1, BCAT2.
  D-Glycerate <=> 2-Phospho-D-glycerate. D-Glycerate + ATP <=> 2-Phospho-D-glycerate + ADP (R08572, EC 2.7.1.165). Catalysed by glycerate 2-kinase: GLYCTK (123245499).
  L-Glutamate <=> L-Glutamyl-tRNA(Glu). tRNA(Glu) + L-Glutamate + ATP <=> L-Glutamyl-tRNA(Glu) + Diphosphate + AMP (R05578, EC 6.1.1.17). Catalysed by glutamyl-tRNA synthetase: EARS2 (123231078); bifunctional glutamyl/prolyl-tRNA synthetase: EPRS1 (123243761).
  Malonyl-[acp] methyl ester <=> 3-Ketoglutaryl-[acp] methyl ester. Malonyl-[acp] methyl ester + Malonyl-[acyl-carrier protein] <=> 3-Ketoglutaryl-[acp] methyl ester + CO2 + Acyl-carrier protein (R10115, EC 2.3.1.179). Catalysed by 3-oxoacyl-[acyl-carrier-protein] synthase II: OXSM.
  Glutaryl-[acp] methyl ester <=> 3-Ketopimeloyl-[acp] methyl ester. Glutaryl-[acp] methyl ester + Malonyl-[acyl-carrier protein] <=> 3-Ketopimeloyl-[acp] methyl ester + CO2 + Acyl-carrier protein (R10119, EC 2.3.1.179). Catalysed by 3-oxoacyl-[acyl-carrier-protein] synthase II: OXSM.
  Dodecanoyl-[acyl-carrier protein] <=> Dodecanoic acid. Dodecanoyl-[acyl-carrier protein] + H2O <=> Acyl-carrier protein + Dodecanoic acid (R04014, EC 3.1.2.21). Catalysed by medium-chain acyl-[acyl-carrier-protein] hydrolase: OLAH (123249804).
  Uridine <=> alpha-D-Ribose 1-phosphate. Uridine + Orthophosphate <=> Uracil + alpha-D-Ribose 1-phosphate (R01876, EC 2.4.2.3). Catalysed by uridine phosphorylase: UPP1 (123230744), UPP2 (123241469).
  Riboflavin <=> FMN. ATP + Riboflavin <=> ADP + FMN (R00549, EC 2.7.1.26). Catalysed by riboflavin kinase: RFK (123231141).
  FMN <=> FAD. ATP + FMN <=> Diphosphate + FAD (R00161, EC 2.7.7.2). Catalysed by FAD synthetase: FLAD1 (123244762).
  5-Methoxy-2-methyl-3-(all-trans-polyprenyl)benzene-1,4-diol <=> 3-Demethylubiquinol. 5-Methoxy-2-methyl-3-(all-trans-polyprenyl)benzene-1,4-diol + Reduced acceptor + Oxygen <=> 3-Demethylubiquinol + Acceptor + H2O (R12067, EC 1.14.99.60). Catalysed by 3-demethoxyubiquinol 3-hydroxylase: COQ7.
  L-Cystathionine <=> L-Homocysteine. L-Cystathionine + H2O <=> L-Homocysteine + Ammonia + Pyruvate (R01286, EC 4.4.1.13). Catalysed by kynurenine---oxoglutarate transaminase / cysteine-S-conjugate beta-lyase / glutamine---phenylpyruvate transaminase: KYAT1 (123235237), KYAT3 (123245305).
  L-Homocysteine <=> L-Methionine. 5-Methyltetrahydrofolate + L-Homocysteine <=> Tetrahydrofolate + L-Methionine (R00946, EC 2.1.1.13). Catalysed by 5-methyltetrahydrofolate--homocysteine methyltransferase: MTR (123247429).
  Cob(II)yrinate a,c diamide <=> Adenosyl cobyrinate a,c diamide. 2 ATP + 2 Cob(II)yrinate a,c diamide + [Reduced NADPH---hemoprotein reductase] <=> 2 Triphosphate + 2 Adenosyl cobyrinate a,c diamide + [Oxidized NADPH---hemoprotein reductase] (R12184, EC 2.5.1.17). Catalysed by cob(I)alamin adenosyltransferase: MMAB (123232417).
  5-Carboxy-2-pentenoyl-CoA <=> (3S)-3-Hydroxyadipyl-CoA. 5-Carboxy-2-pentenoyl-CoA + H2O <=> (3S)-3-Hydroxyadipyl-CoA (R06942, EC 4.2.1.17). Catalysed by enoyl-CoA hydratase: 123231371, ECHS1; enoyl-CoA hydratase / 3-hydroxyacyl-CoA dehydrogenase / 3,2-trans-enoyl-CoA isomerase: EHHADH; enoyl-CoA hydratase / long-chain 3-hydroxyacyl-CoA dehydrogenase: HADHA.
  (3S)-3-Hydroxyadipyl-CoA <=> 3-Oxoadipyl-CoA. (3S)-3-Hydroxyadipyl-CoA + NAD+ <=> 3-Oxoadipyl-CoA + NADH + H+ (R06941, EC 1.1.1.35). Catalysed by 3-hydroxyacyl-CoA dehydrogenase: HADH; enoyl-CoA hydratase / 3-hydroxyacyl-CoA dehydrogenase / 3,2-trans-enoyl-CoA isomerase: EHHADH.
  D-Fructose 6-phosphate <=> D-Mannose 6-phosphate. D-Mannose 6-phosphate <=> D-Fructose 6-phosphate (R00772, EC 5.3.1.8). Catalysed by mannose-6-phosphate isomerase: MPI (123232973).
  L-Galactose <=> L-Galactono-1,4-lactone. L-Galactose + NAD+ <=> L-Galactono-1,4-lactone + NADH + H+ (R07675, EC 1.1.1.122). Catalysed by D-threo-aldose 1-dehydrogenase: 123255204.
  Oxaloacetate <=> L-Aspartate. L-Aspartate + 2-Oxoglutarate <=> Oxaloacetate + L-Glutamate (R00355, EC 2.6.1.1). Catalysed by aspartate aminotransferase, cytoplasmic: GOT1L1, GOT1; aspartate aminotransferase, mitochondrial: GOT2.
  Pyruvate <=> L-Alanine. L-Alanine + 2-Oxoglutarate <=> Pyruvate + L-Glutamate (R00258, EC 2.6.1.2). Catalysed by alanine transaminase: GPT (123232000), GPT2 (123237326).
  L-Glutamate <=> N-Acetyl-L-glutamate. Acetyl-CoA + L-Glutamate <=> CoA + N-Acetyl-L-glutamate (R00259, EC 2.3.1.1). Catalysed by N-acetylglutamate synthase: NAGS (123247932).
  7,8-Dihydroneopterin 3'-triphosphate <=> 6-Carboxy-5,6,7,8-tetrahydropterin. 7,8-Dihydroneopterin 3'-triphosphate + H2O <=> 6-Carboxy-5,6,7,8-tetrahydropterin + Acetaldehyde + Triphosphate (R09959, EC 4.1.2.50). Catalysed by 6-pyruvoyltetrahydropterin/6-carboxytetrahydropterin synthase: PTS.
  Acetate <=> Acetyl-CoA. ATP + Acetate + CoA <=> AMP + Diphosphate + Acetyl-CoA (R00235, EC 6.2.1.1). Catalysed by acetyl-CoA synthetase: ACSS1 (123236923), ACSS2 (123237445).
  2-Oxo-3-hydroxy-4-phosphobutanoate <=> O-Phospho-4-hydroxy-L-threonine. O-Phospho-4-hydroxy-L-threonine + 2-Oxoglutarate <=> 2-Oxo-3-hydroxy-4-phosphobutanoate + L-Glutamate (R05085, EC 2.6.1.52). Catalysed by phosphoserine aminotransferase: PSAT1.
  Pyridoxine phosphate <=> Pyridoxal phosphate. Pyridoxine phosphate + Oxygen <=> Hydrogen peroxide + Pyridoxal phosphate (R00278, EC 1.4.3.5). Catalysed by pyridoxamine 5'-phosphate oxidase: PNPO (123244077).
  Thiamin monophosphate <=> Thiamine. Thiamin monophosphate + H2O <=> Thiamine + Orthophosphate (R02135, EC 3.1.3.1, 3.1.3.2). Catalysed by alkaline phosphatase: ALPL, 123247588, 123251815; low molecular weight phosphotyrosine protein phosphatase: ACP1 (123234924).
  Thiamine <=> Thiamin diphosphate. ATP + Thiamine <=> AMP + Thiamin diphosphate (R00619, EC 2.7.6.2). Catalysed by thiamine pyrophosphokinase: TPK1 (123250586).
  L-Tryptophan <=> Tryptamine. L-Tryptophan <=> Tryptamine + CO2 (R00685, EC 4.1.1.105, 4.1.1.28). Catalysed by aromatic-L-amino-acid/L-tryptophan decarboxylase: DDC.
  2-trans,6-trans-Farnesal <=> Farnesoic acid. 2-trans,6-trans-Farnesal + NAD+ + H2O <=> Farnesoic acid + NADH + H+ (R08146, EC 1.2.1.3). Catalysed by aldehyde dehydrogenase (NAD+): ALDH1B1, ALDH16A1, ALDH3A2, ALDH2.
  L-Threonine <=> 2-Oxobutanoate. L-Threonine <=> 2-Oxobutanoate + Ammonia (R00996, EC 4.3.1.19). Catalysed by L-serine/L-threonine ammonia-lyase: SDS (123232370), SDSL (123232371).
  L-Cystathionine <=> L-Cysteine. L-Cystathionine + H2O <=> L-Cysteine + Ammonia + 2-Oxobutanoate (R01001, EC 4.4.1.1). Catalysed by cystathionine gamma-lyase: CTH (123245479).
  L-Tyrosine <=> Tyramine. L-Tyrosine <=> Tyramine + CO2 (R00736, EC 4.1.1.28). Catalysed by aromatic-L-amino-acid/L-tryptophan decarboxylase: DDC.
  Ammonia <=> L-Glutamine. ATP + L-Glutamate + Ammonia <=> ADP + Orthophosphate + L-Glutamine (R00253, EC 6.3.1.2). Catalysed by glutamine synthetase: 123235026, GLUL (123247228).
  (2R)-3-Sulfolactate <=> 3-Sulfopyruvate. (2R)-3-Sulfolactate + NAD+ <=> 3-Sulfopyruvate + NADH + H+ (R07136, EC 1.1.1.37). Catalysed by malate dehydrogenase: MDH1; malate dehydrogenase: MDH2.
  N-Acetylornithine <=> L-Ornithine. N-Acetylornithine + H2O <=> Acetate + L-Ornithine (R00669, EC 3.5.1.14). Catalysed by aminoacylase: 123246081.
  L-Aspartate <=> beta-Alanine. L-Aspartate <=> beta-Alanine + CO2 (R00489, EC 4.1.1.11, 4.1.1.15). Catalysed by glutamate decarboxylase: GAD1, GAD2, 123252966; sulfinoalanine decarboxylase / aspartate 1-decarboxylase: CSAD (123249058), GADL1 (123249296).
  Acetoacetate <=> (R)-3-Hydroxybutanoate. (R)-3-Hydroxybutanoate + NAD+ <=> Acetoacetate + NADH + H+ (R01361, EC 1.1.1.30). Catalysed by 3-hydroxybutyrate dehydrogenase: BDH1 (123242791).
  Sarcosine <=> Glycine. Sarcosine + H2O + Oxygen <=> Glycine + Formaldehyde + Hydrogen peroxide (R00610, EC 1.5.3.1). Catalysed by sarcosine oxidase / L-pipecolate oxidase: PIPOX (123244402).
  L-Serine <=> Pyruvate. L-Serine <=> Pyruvate + Ammonia (R00220, EC 4.3.1.17, 4.3.1.19). Catalysed by L-serine/L-threonine ammonia-lyase: SDS, SDSL.
  Spermine <=> 3-Aminopropanal. Spermine + Oxygen + H2O <=> Spermidine + 3-Aminopropanal + Hydrogen peroxide (R09076, EC 1.5.3.16). Catalysed by spermine oxidase: SMOX (123236660).
  3-Aminopropanal <=> beta-Alanine. 3-Aminopropanal + NAD+ + H2O <=> beta-Alanine + NADH + H+ (R00904, EC 1.2.1.3, 1.2.1.5). Catalysed by aldehyde dehydrogenase (NAD+): ALDH1B1, ALDH16A1, ALDH3A2, ALDH2; aldehyde dehydrogenase (NAD(P)+): 123246819, ALDH3B1 (123251184), 123252816; aldehyde dehydrogenase family 9 member A1: ALDH9A1; aldehyde dehydrogenase family 7 member A1: ALDH7A1.
  Caffeine <=> 1,7-Dimethylxanthine. Caffeine + NADPH + Oxygen + H+ <=> 1,7-Dimethylxanthine + NADP+ + Formaldehyde + H2O (R07939, EC 1.14.14.1). Catalysed by cytochrome P450 family 1 subfamily A2: 123232968.
  dTDP-glucose <=> dTDP-4-oxo-6-deoxy-D-glucose. dTDP-glucose <=> dTDP-4-oxo-6-deoxy-D-glucose + H2O (R06513, EC 4.2.1.46). Catalysed by dTDP-glucose 4,6-dehydratase: TGDS (123239908).
  N-Acetyl-alpha-D-galactosamine 1-phosphate <=> UDP-N-acetyl-D-galactosamine. UTP + N-Acetyl-alpha-D-galactosamine 1-phosphate <=> Diphosphate + UDP-N-acetyl-D-galactosamine (R10183, EC 2.7.7.83). Catalysed by UDP-N-acetylglucosamine/UDP-N-acetylgalactosamine diphosphorylase: UAP1L1, UAP1.
  Glycerone <=> Glycerone phosphate. ATP + Glycerone <=> ADP + Glycerone phosphate (R01011, EC 2.7.1.29). Catalysed by triose/dihydroxyacetone kinase / FAD-AMP lyase (cyclizing): TKFC (123252053).
  L-Arginine <=> Agmatine. L-Arginine <=> Agmatine + CO2 (R00566, EC 4.1.1.19). Catalysed by arginine decarboxylase: AZIN2 (123243224).
  (S)-Malate <=> Pyruvate + CO2. (S)-Malate + NADP+ <=> Pyruvate + CO2 + NADPH + H+ (R00216, EC 1.1.1.40). Catalysed by malate dehydrogenase (oxaloacetate-decarboxylating)(NADP+): ME3 (123241233), 123245514, ME1 (123247421).
  Sulfate <=> Adenylyl sulfate. ATP + Sulfate <=> Diphosphate + Adenylyl sulfate (R00529, EC 2.7.7.4). Catalysed by 3'-phosphoadenosine 5'-phosphosulfate synthase: PAPSS2 (123233052), PAPSS1 (123252951).
  Adenylyl sulfate <=> 3'-Phosphoadenylyl sulfate. ATP + Adenylyl sulfate <=> ADP + 3'-Phosphoadenylyl sulfate (R00509, EC 2.7.1.25). Catalysed by 3'-phosphoadenosine 5'-phosphosulfate synthase: PAPSS2, PAPSS1.
  2,5-Dioxopentanoate <=> 2-Oxoglutarate. 2,5-Dioxopentanoate + NADP+ + H2O <=> 2-Oxoglutarate + NADPH + H+ (R00264, EC 1.2.1.3). Catalysed by aldehyde dehydrogenase (NAD+): ALDH1B1, ALDH16A1, ALDH3A2, ALDH2.
  Phenylpyruvate <=> L-Phenylalanine. L-Phenylalanine + 2-Oxoglutarate <=> Phenylpyruvate + L-Glutamate (R00694, EC 2.6.1.1, 2.6.1.5). Catalysed by tyrosine aminotransferase: TAT; aspartate aminotransferase, cytoplasmic: GOT1L1, GOT1; aspartate aminotransferase, mitochondrial: GOT2.
  alpha-D-Glucose 6-phosphate <=> D-Glucose 1-phosphate. D-Glucose 1-phosphate <=> alpha-D-Glucose 6-phosphate (R00959, EC 5.4.2.2). Catalysed by phosphoglucomutase: PGM1; phosphoglucomutase / phosphopentomutase: 123241677, PGM2 (123252021).
  Dihydrolipoylprotein <=> Enzyme N6-(dihydrolipoyl)lysine. Dihydrolipoylprotein + Lipoyl-carrier protein E2 <=> Glycine cleavage system H + Enzyme N6-(dihydrolipoyl)lysine (R12432, EC 2.3.1.204). Catalysed by lipoyltransferase 1: LIPT1.
  L-Glutamate 5-semialdehyde <=> L-Glutamate. L-Glutamate 5-semialdehyde + NADP+ + H2O <=> L-Glutamate + NADPH + H+ (R13148, EC 1.2.1.88). Catalysed by 1-pyrroline-5-carboxylate dehydrogenase: ALDH4A1 (123240348).
  D-Mannose 6-phosphate <=> 3-Deoxy-D-glycero-D-galacto-non-2-ulopyranosonate 9-phosphate. Phosphoenolpyruvate + D-Mannose 6-phosphate + H2O <=> 3-Deoxy-D-glycero-D-galacto-non-2-ulopyranosonate 9-phosphate + Orthophosphate (R11439, EC 2.5.1.132). Catalysed by sialic acid synthase: NANS.
  3-Deoxy-D-glycero-D-galacto-non-2-ulopyranosonate <=> CMP-3-deoxy-D-glycero-D-galacto-non-2-ulopyranosonate. CTP + 3-Deoxy-D-glycero-D-galacto-non-2-ulopyranosonate <=> Diphosphate + CMP-3-deoxy-D-glycero-D-galacto-non-2-ulopyranosonate (R11441, EC 2.7.7.92). Catalysed by N-acylneuraminate/3-deoxy-D-glycero-D-galacto-nononate cytidylyltransferase: CMAS.
  UDP-glucuronate <=> UDP-D-xylose. UDP-glucuronate <=> UDP-D-xylose + CO2 (R01384, EC 4.1.1.35). Catalysed by UDP-glucuronate decarboxylase: UXS1 (123242596).
  myo-Inositol <=> D-Glucuronate. myo-Inositol + Oxygen <=> D-Glucuronate + H2O (R01184, EC 1.13.99.1). Catalysed by inositol oxygenase: MIOX (123248475).
  N-Acetyl-D-glucosamine <=> N-Acetyl-D-glucosamine 6-phosphate. ATP + N-Acetyl-D-glucosamine <=> ADP + N-Acetyl-D-glucosamine 6-phosphate (R01201, EC 2.7.1.59). Catalysed by N-acetylglucosamine kinase: NAGK (123236666).
  L-Ornithine <=> Putrescine. L-Ornithine <=> Putrescine + CO2 (R00670, EC 4.1.1.17). Catalysed by ornithine decarboxylase: ODC1 (123234948), 123241056, 123241058, 123243246.
  Lc3Cer <=> Paragloboside. UDP-D-galactose + Lc3Cer <=> UDP + Paragloboside (R05977, EC 2.4.1.275, 2.4.1.-). Catalysed by beta-1,4-galactosyltransferase 1: B4GALT1, 123253937; beta-1,4-galactosyltransferase 2: B4GALT2; beta-1,4-galactosyltransferase 3: B4GALT3; beta-1,4-galactosyltransferase 4: B4GALT4 (123239480).
  Hexadecanoic acid <=> Palmitoyl-CoA. ATP + Hexadecanoic acid + CoA <=> AMP + Palmitoyl-CoA + Diphosphate (R01280, EC 6.2.1.3). Catalysed by long-chain-fatty-acid---CoA ligase: ACSL6 (123235706), ACSL5 (123238170), ACSL3 (123242753), ACSL1 (123251524), ACSL4 (123253839); long-chain-fatty-acid---CoA ligase: 123232121, ACSBG1 (123234384), 123256635.
  Ubiquinone + NADH + H+ => Ubiquinol + NAD+. Ubiquinone + NADH + H+ + 4 H+ <=> Ubiquinol + NAD+ + 4 H+ (R11945, EC 7.1.1.2). Catalysed by NADH-ubiquinone oxidoreductase chain 1: ND1 (63652827); NADH-ubiquinone oxidoreductase chain 2: ND2 (63652830); NADH-ubiquinone oxidoreductase chain 3: ND3 (63652839); NADH-ubiquinone oxidoreductase chain 4: ND4 (63652817); NADH-ubiquinone oxidoreductase chain 4L: ND4L (63652840); NADH-ubiquinone oxidoreductase chain 5: ND5 (63652843); NADH-ubiquinone oxidoreductase chain 6: ND6 (63652819); NADH dehydrogenase (ubiquinone) Fe-S protein 1: NDUFS1 (123242709); NADH dehydrogenase (ubiquinone) Fe-S protein 2: NDUFS2 (123247042); NADH dehydrogenase (ubiquinone) Fe-S protein 3: NDUFS3 (123253065); NADH dehydrogenase (ubiquinone) Fe-S protein 7: NDUFS7 (123243713); NADH dehydrogenase (ubiquinone) Fe-S protein 8: NDUFS8 (123252817); NADH dehydrogenase (ubiquinone) flavoprotein 1: NDUFV1 (123252812); NADH dehydrogenase (ubiquinone) flavoprotein 2: NDUFV2 (123239561).
  Ubiquinone + Succinate <=> Ubiquinol + Fumarate (R13223, EC 1.3.5.1). Catalysed by succinate dehydrogenase (ubiquinone) flavoprotein subunit: SDHA; succinate dehydrogenase (ubiquinone) iron-sulfur subunit: SDHB.
  D-Ribose 5-phosphate <=> 5-Phospho-alpha-D-ribose 1-diphosphate. ATP + D-Ribose 5-phosphate <=> AMP + 5-Phospho-alpha-D-ribose 1-diphosphate (R01049, EC 2.7.6.1). Catalysed by ribose-phosphate pyrophosphokinase: 123231376, 123238959, PRPS2 (123242547), 123251774, PRPS1 (123253734).
